One subsystem of BPE_RA7 (Devlin-Moyer/macaw), a genome-scale metabolic model of an organism or community that the file does not name: 4 reactions and 13 genes.

1. malonyl CoA-acyl carrier protein transacylase;malonyl-CoA-ACP transacylase;malonyl-CoA:ACP transacylase;[acyl-carrier protein] S-malonyltransferase;[acp] S-malonyltransferase;malonyl CoA-acyl carrier protein transacylase, mitochondrial;malonyl-CoA:[acyl-carrier protein] S-malonyltransferase;[acyl-carrier-protein] S-malonyltransferase, EC 2.3.1.86, 2.3.1.85, 2.3.1.39
   Acyl carrier protein + malonyl-CoA => CoA + Malonyl-acyl-carrierprotein-  (system)
   Genes: BP2442

2. acetoacetyl-[acp] synthase;;3-oxoacyl-[acyl-carrier-protein] synthase, EC 2.3.1.179, 2.3.1.41, 2.3.1.85, 2.3.1.86
   Acetyl-ACP + Malonyl-acyl-carrierprotein- + H+ => Acyl carrier protein + Acetoacetyl-ACP + CO2  (system)
   Genes: BP0417 or BP0534 or BP1782 or BP2439

3. acetoacetyl-[acyl-carrier-protein]:NADPH+ oxidoreductase;acetoacyl-[acp] reductase;3-oxoacyl-[acyl-carrier-protein] reductase;acetoacetyl-[acyl-carrier protein] reductase;acetoacetyl-[acp] reductase, EC 2.3.1.86, 2.3.1.85, 1.1.1.100
   Acetoacetyl-ACP + NADPH + H+ => Beta-3-hydroxybutyryl-ACPs + NADP+  (system)
   Genes: BP0813 or BP1128 or BP1132 or BP1222 or BP1668 or BP1785 or BP2441

4. (R)-3-hydroxybutanoyl-[acp] dehydratase;3-hydroxyacyl-ACP dehydratase, mitochondrial;(R)-3-hydroxybutanoyl-[acyl-carrier protein] hydro-lyase;(3R)-3-hydroxybutanoyl-[acyl-carrier-protein] dehydrase;(3R)-3-hydroxybutanoyl-[acyl-carrier protein] dehydratase, EC 2.3.1.86, 2.3.1.85, 4.2.1.59
   Beta-3-hydroxybutyryl-ACPs => Crotonyl-ACPs + H2O  (system)
   Genes: BP1430

Genes: BP2442, BP0417, BP0534, BP1782, BP2439, BP0813, BP1128, BP1132, BP1222, BP1668, BP1785, BP2441, BP1430

Subsystem: octanoyl-[acyl-carrier protein] biosynthesis (mitochondria, yeast)